v4.1.2 (JBiaggi/GECKO): Arginine and proline metabolism
Organism: Yarrowia lipolytica
71 reactions and 19 genes.

1. adenosylmethionine decarboxylase (y000145), EC 4.1.1.50
   7.59804 prot_Q6C579 + H+ + S-adenosyl-L-methionine => CO2 + S-adenosylmethioninamine  (cytoplasm)
   Genes: YALI0E20361g
   Evidence: PMID 3087344
   Note: Reaction included due to orthology with S. cerevisiae gene, added by getModelFromHomology

2. spermidine synthase (y001001_EXP_1), EC 2.5.1.16
   0.566629 prot_Q6C706 + putrescine + S-adenosylmethioninamine => 5'-S-methyl-5'-thioadenosine + H+ + spermidine  (cytoplasm)
   Genes: YALI0E04763g

3. spermine synthase (y001002_EXP_1), EC 2.5.1.22
   0.60277 prot_Q6C706 + S-adenosylmethioninamine + spermidine => 5'-S-methyl-5'-thioadenosine + H+ + spermine  (cytoplasm)
   Genes: YALI0E04763g

4. poylamine oxidase (y000937), EC 1.5.3.17
   0.337806 prot_Q6CDJ6 + H2O + oxygen + spermine => 3-aminopropanal + hydrogen peroxide + spermidine  (cytoplasm)
   Genes: YALI0B23430g
   Evidence: PMID 12670477
   Note: Reaction curated in iYali4.0

5. spermine synthase (y001002_EXP_2), EC 2.5.1.22
   0.402019 prot_Q6C3P7 + S-adenosylmethioninamine + spermidine => 5'-S-methyl-5'-thioadenosine + H+ + spermine  (cytoplasm)
   Genes: YALI0E33143g

6. spermidine synthase (y001001_EXP_2), EC 2.5.1.16
   0.402019 prot_Q6C3P7 + putrescine + S-adenosylmethioninamine => 5'-S-methyl-5'-thioadenosine + H+ + spermidine  (cytoplasm)
   Genes: YALI0E33143g

7. aldehyde dehydrogenase (acetylaldehyde, NAD) (y000174_EXP_1), EC 1.2.1.5
   0.0616875 prot_Q6CD79 [cytoplasm] + acetaldehyde [mitochondrion] + H2O [mitochondrion] + NAD [mitochondrion] => acetate [mitochondrion] + 2 H+ [mitochondrion] + NADH [mitochondrion]
   Genes: YALI0C03025g
   Evidence: PMID 15256563
   Note: Reaction included due to orthology with S. cerevisiae gene, added by getModelFromHomology

8. aldehyde dehydrogenase (acetylaldehyde, NAD) (y000174_EXP_2), EC 1.2.1.5
   0.0615799 prot_Q6C9V7 [cytoplasm] + acetaldehyde [mitochondrion] + H2O [mitochondrion] + NAD [mitochondrion] => acetate [mitochondrion] + 2 H+ [mitochondrion] + NADH [mitochondrion]
   Genes: YALI0D07942g
   Evidence: PMID 15256563
   Note: Reaction included due to orthology with S. cerevisiae gene, added by getModelFromHomology

9. aldehyde dehydrogenase (acetylaldehyde, NAD) (y000174_EXP_3), EC 1.2.1.5
   0.0654201 prot_Q6C7J6 [cytoplasm] + acetaldehyde [mitochondrion] + H2O [mitochondrion] + NAD [mitochondrion] => acetate [mitochondrion] + 2 H+ [mitochondrion] + NADH [mitochondrion]
   Genes: YALI0E00264g
   Evidence: PMID 15256563
   Note: Reaction included due to orthology with S. cerevisiae gene, added by getModelFromHomology

10. aldehyde dehydrogenase (acetylaldehyde, NAD) (y000174_EXP_4), EC 1.2.1.5
   0.0649028 prot_Q6C2W9 [cytoplasm] + acetaldehyde [mitochondrion] + H2O [mitochondrion] + NAD [mitochondrion] => acetate [mitochondrion] + 2 H+ [mitochondrion] + NADH [mitochondrion]
   Genes: YALI0F04444g
   Evidence: PMID 15256563
   Note: Reaction included due to orthology with S. cerevisiae gene, added by getModelFromHomology

11. aldehyde dehydrogenase (acetylaldehyde, NADP) (y000175_EXP_1), EC 1.2.1.5
   0.0616875 prot_Q6CD79 [cytoplasm] + acetaldehyde [mitochondrion] + H2O [mitochondrion] + NADP(+) [mitochondrion] => acetate [mitochondrion] + 2 H+ [mitochondrion] + NADPH [mitochondrion]
   Genes: YALI0C03025g
   Evidence: PMID 15256563
   Note: Reaction included due to orthology with S. cerevisiae gene, added by getModelFromHomology

12. aldehyde dehydrogenase (acetylaldehyde, NADP) (y000175_EXP_2), EC 1.2.1.5
   0.0615799 prot_Q6C9V7 [cytoplasm] + acetaldehyde [mitochondrion] + H2O [mitochondrion] + NADP(+) [mitochondrion] => acetate [mitochondrion] + 2 H+ [mitochondrion] + NADPH [mitochondrion]
   Genes: YALI0D07942g
   Evidence: PMID 15256563
   Note: Reaction included due to orthology with S. cerevisiae gene, added by getModelFromHomology

13. aldehyde dehydrogenase (acetylaldehyde, NADP) (y000175_EXP_3), EC 1.2.1.5
   0.0654201 prot_Q6C7J6 [cytoplasm] + acetaldehyde [mitochondrion] + H2O [mitochondrion] + NADP(+) [mitochondrion] => acetate [mitochondrion] + 2 H+ [mitochondrion] + NADPH [mitochondrion]
   Genes: YALI0E00264g
   Evidence: PMID 15256563
   Note: Reaction included due to orthology with S. cerevisiae gene, added by getModelFromHomology

14. aldehyde dehydrogenase (acetylaldehyde, NADP) (y000175_EXP_4), EC 1.2.1.5
   0.0649028 prot_Q6C2W9 [cytoplasm] + acetaldehyde [mitochondrion] + H2O [mitochondrion] + NADP(+) [mitochondrion] => acetate [mitochondrion] + 2 H+ [mitochondrion] + NADPH [mitochondrion]
   Genes: YALI0F04444g
   Evidence: PMID 15256563
   Note: Reaction included due to orthology with S. cerevisiae gene, added by getModelFromHomology

15. aldehyde dehydrogenase (indole-3-acetaldehyde, NAD) (y000176_EXP_1), EC 1.2.1.5
   0.0616875 prot_Q6CD79 [cytoplasm] + H2O [mitochondrion] + indol-3-ylacetaldehyde [mitochondrion] + NAD [mitochondrion] => 2 H+ [mitochondrion] + indole-3-acetate [mitochondrion] + NADH [mitochondrion]
   Genes: YALI0C03025g
   Note: Reaction included due to orthology with S. cerevisiae gene, added by getModelFromHomology

16. aldehyde dehydrogenase (indole-3-acetaldehyde, NAD) (y000176_EXP_2), EC 1.2.1.5
   0.0615799 prot_Q6C9V7 [cytoplasm] + H2O [mitochondrion] + indol-3-ylacetaldehyde [mitochondrion] + NAD [mitochondrion] => 2 H+ [mitochondrion] + indole-3-acetate [mitochondrion] + NADH [mitochondrion]
   Genes: YALI0D07942g
   Note: Reaction included due to orthology with S. cerevisiae gene, added by getModelFromHomology

17. aldehyde dehydrogenase (indole-3-acetaldehyde, NAD) (y000176_EXP_3), EC 1.2.1.5
   0.0654201 prot_Q6C7J6 [cytoplasm] + H2O [mitochondrion] + indol-3-ylacetaldehyde [mitochondrion] + NAD [mitochondrion] => 2 H+ [mitochondrion] + indole-3-acetate [mitochondrion] + NADH [mitochondrion]
   Genes: YALI0E00264g
   Note: Reaction included due to orthology with S. cerevisiae gene, added by getModelFromHomology

18. aldehyde dehydrogenase (indole-3-acetaldehyde, NAD) (y000176_EXP_4), EC 1.2.1.5
   0.0649028 prot_Q6C2W9 [cytoplasm] + H2O [mitochondrion] + indol-3-ylacetaldehyde [mitochondrion] + NAD [mitochondrion] => 2 H+ [mitochondrion] + indole-3-acetate [mitochondrion] + NADH [mitochondrion]
   Genes: YALI0F04444g
   Note: Reaction included due to orthology with S. cerevisiae gene, added by getModelFromHomology

19. aldehyde dehydrogenase (indole-3-acetaldehyde, NADP) (y000178_EXP_1), EC 1.2.1.5
   0.0616875 prot_Q6CD79 [cytoplasm] + H2O [mitochondrion] + indol-3-ylacetaldehyde [mitochondrion] + NADP(+) [mitochondrion] => 2 H+ [mitochondrion] + indole-3-acetate [mitochondrion] + NADPH [mitochondrion]
   Genes: YALI0C03025g
   Evidence: PMID 9675847
   Note: Reaction included due to orthology with S. cerevisiae gene, added by getModelFromHomology

20. aldehyde dehydrogenase (indole-3-acetaldehyde, NADP) (y000178_EXP_2), EC 1.2.1.5
   0.0615799 prot_Q6C9V7 [cytoplasm] + H2O [mitochondrion] + indol-3-ylacetaldehyde [mitochondrion] + NADP(+) [mitochondrion] => 2 H+ [mitochondrion] + indole-3-acetate [mitochondrion] + NADPH [mitochondrion]
   Genes: YALI0D07942g
   Evidence: PMID 9675847
   Note: Reaction included due to orthology with S. cerevisiae gene, added by getModelFromHomology

21. aldehyde dehydrogenase (indole-3-acetaldehyde, NADP) (y000178_EXP_3), EC 1.2.1.5
   0.0654201 prot_Q6C7J6 [cytoplasm] + H2O [mitochondrion] + indol-3-ylacetaldehyde [mitochondrion] + NADP(+) [mitochondrion] => 2 H+ [mitochondrion] + indole-3-acetate [mitochondrion] + NADPH [mitochondrion]
   Genes: YALI0E00264g
   Evidence: PMID 9675847
   Note: Reaction included due to orthology with S. cerevisiae gene, added by getModelFromHomology

22. aldehyde dehydrogenase (indole-3-acetaldehyde, NADP) (y000178_EXP_4), EC 1.2.1.5
   0.0649028 prot_Q6C2W9 [cytoplasm] + H2O [mitochondrion] + indol-3-ylacetaldehyde [mitochondrion] + NADP(+) [mitochondrion] => 2 H+ [mitochondrion] + indole-3-acetate [mitochondrion] + NADPH [mitochondrion]
   Genes: YALI0F04444g
   Evidence: PMID 9675847
   Note: Reaction included due to orthology with S. cerevisiae gene, added by getModelFromHomology

23. Aminobutyraldehyde dehydrogenase (y000201_EXP_1), EC 1.2.1.5
   0.0616875 prot_Q6CD79 [cytoplasm] + 4-aminobutanal [mitochondrion] + H2O [mitochondrion] + NAD [mitochondrion] => gamma-aminobutyrate [mitochondrion] + 2 H+ [mitochondrion] + NADH [mitochondrion]
   Genes: YALI0C03025g

24. Aminobutyraldehyde dehydrogenase (y000201_EXP_2), EC 1.2.1.5
   0.0615799 prot_Q6C9V7 [cytoplasm] + 4-aminobutanal [mitochondrion] + H2O [mitochondrion] + NAD [mitochondrion] => gamma-aminobutyrate [mitochondrion] + 2 H+ [mitochondrion] + NADH [mitochondrion]
   Genes: YALI0D07942g

25. Aminobutyraldehyde dehydrogenase (y000201_EXP_3), EC 1.2.1.5
   0.0654201 prot_Q6C7J6 [cytoplasm] + 4-aminobutanal [mitochondrion] + H2O [mitochondrion] + NAD [mitochondrion] => gamma-aminobutyrate [mitochondrion] + 2 H+ [mitochondrion] + NADH [mitochondrion]
   Genes: YALI0E00264g

26. Aminobutyraldehyde dehydrogenase (y000201_EXP_4), EC 1.2.1.5
   0.0649028 prot_Q6C2W9 [cytoplasm] + 4-aminobutanal [mitochondrion] + H2O [mitochondrion] + NAD [mitochondrion] => gamma-aminobutyrate [mitochondrion] + 2 H+ [mitochondrion] + NADH [mitochondrion]
   Genes: YALI0F04444g

27. arginase (y000206), EC 3.5.3.1
   34.6492 prot_Q6C6P6 + H2O + L-arginine => ornithine + urea  (cytoplasm)
   Genes: YALI0E07535g
   Note: Reaction included due to orthology and bidirectional BLAST with S. cerevisiae gene, added by getModelFromHomology

28. ornithine decarboxylase (y000817), EC 4.1.1.17
   3.25298 prot_F2Z6G2 + H+ + ornithine => CO2 + putrescine  (cytoplasm)
   Genes: YALI0B11330g
   Note: Reaction included due to bidirectional BLAST with S. cerevisiae gene, added by getModelFromHomology

29. ornithine transaminase (y000819), EC 2.6.1.13
   389.54 prot_Q6CD21 + 2-oxoglutarate + ornithine => L-glutamate + L-glutamic 5-semialdehyde  (cytoplasm)
   Genes: YALI0C04433g
   Note: Reaction included due to orthology and bidirectional BLAST with S. cerevisiae gene, added by getModelFromHomology

30. aspartate transaminase (reversible) (y000216_REV_EXP_1), EC 2.6.1.1
   0.0197297 prot_Q6CFZ7 + L-glutamate + oxaloacetate => 2-oxoglutarate + L-aspartate  (cytoplasm)
   Genes: YALI0B02178g
   Evidence: PMID 1859361
   Note: Reaction included due to bidirectional BLAST with S. cerevisiae gene, added by getModelFromHomology

31. aspartate transaminase (y000216_EXP_1), EC 2.6.1.1
   0.0249413 prot_Q6CFZ7 + 2-oxoglutarate + L-aspartate => L-glutamate + oxaloacetate  (cytoplasm)
   Genes: YALI0B02178g
   Evidence: PMID 1859361
   Note: Reaction included due to bidirectional BLAST with S. cerevisiae gene, added by getModelFromHomology

32. aspartate transaminase (reversible) (y000216_REV_EXP_2), EC 2.6.1.1
   0.0195763 prot_Q6BZZ9 + L-glutamate + oxaloacetate => 2-oxoglutarate + L-aspartate  (cytoplasm)
   Genes: YALI0F29337g
   Evidence: PMID 1859361
   Note: Reaction included due to bidirectional BLAST with S. cerevisiae gene, added by getModelFromHomology

33. aspartate transaminase (y000216_EXP_2), EC 2.6.1.1
   0.0247474 prot_Q6BZZ9 + 2-oxoglutarate + L-aspartate => L-glutamate + oxaloacetate  (cytoplasm)
   Genes: YALI0F29337g
   Evidence: PMID 1859361
   Note: Reaction included due to bidirectional BLAST with S. cerevisiae gene, added by getModelFromHomology

34. glutamate 5-kinase (y000468), EC 2.7.2.11
   1.10467 prot_Q6CGH7 + ATP + L-glutamate => ADP + L-gamma-glutamyl phosphate  (cytoplasm)
   Genes: YALI0A19206g
   Note: Reaction included due to orthology and bidirectional BLAST with S. cerevisiae gene, added by getModelFromHomology

35. glutamate-5-semialdehyde dehydrogenase (y000473), EC 1.2.1.41
   0.145603 prot_Q6C421 + H+ + L-gamma-glutamyl phosphate + NADPH => L-glutamic 5-semialdehyde + NADP(+) + phosphate  (cytoplasm)
   Genes: YALI0E30481g
   Note: Reaction included due to orthology and bidirectional BLAST with S. cerevisiae gene, added by getModelFromHomology

36. L-Glutamate 5-semialdehyde:NAD+ oxidoreductase (y300057), EC 1.5.1.12
   11.658 prot_Q6CF74 + H2O + L-glutamic 5-semialdehyde + NAD => H+ + L-glutamate + NADH  (cytoplasm)
   Genes: YALI0B09647g
   Note: Reaction included from KEGG

37. L-Glutamate 5-semialdehyde:NAD+ oxidoreductase (reversible) (y300057_REV), EC 1.5.1.12
   11.658 prot_Q6CF74 + H+ + L-glutamate + NADH => H2O + L-glutamic 5-semialdehyde + NAD  (cytoplasm)
   Genes: YALI0B09647g
   Note: Reaction included from KEGG

38. aldehyde dehydrogenase (acetaldehyde, NADP) (y000173_EXP_1), EC 1.2.1.4
   0.0616875 prot_Q6CD79 + acetaldehyde + H2O + NADP(+) => acetate + 2 H+ + NADPH  (cytoplasm)
   Genes: YALI0C03025g
   Evidence: PMID 15256563
   Note: Reaction included due to orthology with S. cerevisiae gene, added by getModelFromHomology

39. aldehyde dehydrogenase (acetaldehyde, NADP) (y000173_EXP_2), EC 1.2.1.4
   0.0615799 prot_Q6C9V7 + acetaldehyde + H2O + NADP(+) => acetate + 2 H+ + NADPH  (cytoplasm)
   Genes: YALI0D07942g
   Evidence: PMID 15256563
   Note: Reaction included due to orthology with S. cerevisiae gene, added by getModelFromHomology

40. aldehyde dehydrogenase (acetaldehyde, NADP) (y000173_EXP_3), EC 1.2.1.4
   0.0654201 prot_Q6C7J6 + acetaldehyde + H2O + NADP(+) => acetate + 2 H+ + NADPH  (cytoplasm)
   Genes: YALI0E00264g
   Evidence: PMID 15256563
   Note: Reaction included due to orthology with S. cerevisiae gene, added by getModelFromHomology

41. aldehyde dehydrogenase (acetaldehyde, NADP) (y000173_EXP_4), EC 1.2.1.4
   0.0649028 prot_Q6C2W9 + acetaldehyde + H2O + NADP(+) => acetate + 2 H+ + NADPH  (cytoplasm)
   Genes: YALI0F04444g
   Evidence: PMID 15256563
   Note: Reaction included due to orthology with S. cerevisiae gene, added by getModelFromHomology

42. aldehyde dehydrogenase (indole-3-acetaldehyde, NADP) (y000177_EXP_1), EC 1.2.1.4
   0.0616875 prot_Q6CD79 + H2O + indol-3-ylacetaldehyde + NADP(+) => 2 H+ + indole-3-acetate + NADPH  (cytoplasm)
   Genes: YALI0C03025g
   Note: Reaction included due to orthology with S. cerevisiae gene, added by getModelFromHomology

43. aldehyde dehydrogenase (indole-3-acetaldehyde, NADP) (y000177_EXP_2), EC 1.2.1.4
   0.0615799 prot_Q6C9V7 + H2O + indol-3-ylacetaldehyde + NADP(+) => 2 H+ + indole-3-acetate + NADPH  (cytoplasm)
   Genes: YALI0D07942g
   Note: Reaction included due to orthology with S. cerevisiae gene, added by getModelFromHomology

44. aldehyde dehydrogenase (indole-3-acetaldehyde, NADP) (y000177_EXP_3), EC 1.2.1.4
   0.0654201 prot_Q6C7J6 + H2O + indol-3-ylacetaldehyde + NADP(+) => 2 H+ + indole-3-acetate + NADPH  (cytoplasm)
   Genes: YALI0E00264g
   Note: Reaction included due to orthology with S. cerevisiae gene, added by getModelFromHomology

45. aldehyde dehydrogenase (indole-3-acetaldehyde, NADP) (y000177_EXP_4), EC 1.2.1.4
   0.0649028 prot_Q6C2W9 + H2O + indol-3-ylacetaldehyde + NADP(+) => 2 H+ + indole-3-acetate + NADPH  (cytoplasm)
   Genes: YALI0F04444g
   Note: Reaction included due to orthology with S. cerevisiae gene, added by getModelFromHomology

46. L-erythro-4-hydroxyglutamate:2-oxoglutarate aminotransferase (y000681_EXP_1), EC 2.6.1.1
   0.0410524 prot_Q6CFZ7 + 2-oxoglutarate + erythro-4-hydroxy-L-glutamic acid => 4-hydroxy-2-oxoglutarate + L-glutamate  (cytoplasm)
   Genes: YALI0B02178g
   Note: Reaction included due to bidirectional BLAST with S. cerevisiae gene, added by getModelFromHomology

47. L-erythro-4-hydroxyglutamate:2-oxoglutarate aminotransferase (y000681_EXP_2), EC 2.6.1.1
   0.0407333 prot_Q6BZZ9 + 2-oxoglutarate + erythro-4-hydroxy-L-glutamic acid => 4-hydroxy-2-oxoglutarate + L-glutamate  (cytoplasm)
   Genes: YALI0F29337g
   Note: Reaction included due to bidirectional BLAST with S. cerevisiae gene, added by getModelFromHomology

48. cytosine deaminase (y000318), EC 3.5.4.1
   0.0264722 prot_Q6C0Q9 + cytosine + H+ + H2O => ammonium + uracil  (cytoplasm)
   Genes: YALI0F22517g
   Note: Reaction included due to orthology with S. cerevisiae gene, added by getModelFromHomology

49. L-hydroxyproline reductase (NADP) (y000687), EC 1.5.1.2
   0.00216493 prot_Q6CEN0 + 1-pyrroline-3-hydroxy-5-carboxylic acid + 2 H+ + NADPH => L-proline + NADP(+)  (cytoplasm)
   Genes: YALI0B14399g
   Note: Reaction included due to orthology with S. cerevisiae gene, added by getModelFromHomology

50. poylamine oxidase (y000936), EC 1.5.3.17
   N(1)-acetylspermine + 0.337806 prot_Q6CDJ6 + H2O + oxygen => N(1)-acetylspermidine + 3-aminopropanal + hydrogen peroxide  (cytoplasm)
   Genes: YALI0B23430g
   Evidence: PMID 12670477
   Note: Reaction curated in iYali4.0

51. polyamine oxidase (y000929), EC 1.5.3.17
   N(1)-acetylspermidine + 0.337806 prot_Q6CDJ6 + H2O + oxygen => N-acetylputrescine + 3-aminopropanal + hydrogen peroxide  (cytoplasm)
   Genes: YALI0B23430g
   Evidence: PMID 12670477
   Note: Reaction curated in iYali4.0

52. proline oxidase (NAD) (y000940), EC 1.5.5.2
   0.452728 prot_Q6CF75 [cytoplasm] + FAD [mitochondrion] + L-proline [mitochondrion] => 1-pyrroline-5-carboxylate [mitochondrion] + FADH2 [mitochondrion]
   Genes: YALI0B09625g
   Note: Reaction included due to orthology with S. cerevisiae gene, added by getModelFromHomology

53. 1-pyrroline-5-carboxylate dehydrogenase (y000012), EC 1.2.1.88
   11.658 prot_Q6CF74 [cytoplasm] + 1-pyrroline-5-carboxylate [mitochondrion] + 2 H2O [mitochondrion] + NAD [mitochondrion] => H+ [mitochondrion] + L-glutamate [mitochondrion] + NADH [mitochondrion]
   Genes: YALI0B09647g
   Evidence: PMID 387737
   Note: Reaction included due to orthology and bidirectional BLAST with S. cerevisiae gene, added by getModelFromHomology

54. 1-pyrroline-5-carboxylate dehydrogenase (reversible) (y000012_REV), EC 1.2.1.88
   11.658 prot_Q6CF74 [cytoplasm] + H+ [mitochondrion] + L-glutamate [mitochondrion] + NADH [mitochondrion] => 1-pyrroline-5-carboxylate [mitochondrion] + 2 H2O [mitochondrion] + NAD [mitochondrion]
   Genes: YALI0B09647g
   Evidence: PMID 387737
   Note: Reaction included due to orthology and bidirectional BLAST with S. cerevisiae gene, added by getModelFromHomology

55. aspartate transaminase (y000217_EXP_1), EC 2.6.1.1
   0.0197297 prot_Q6CFZ7 [cytoplasm] + L-glutamate [mitochondrion] + oxaloacetate [mitochondrion] => 2-oxoglutarate [mitochondrion] + L-aspartate [mitochondrion]
   Genes: YALI0B02178g
   Evidence: PMID 1482685
   Note: Reaction included due to orthology with S. cerevisiae gene

56. L-erythro-4-hydroxyglutamate:2-oxoglutarate aminotransferase (y000682_EXP_1), EC 2.6.1.1
   0.0410524 prot_Q6CFZ7 [cytoplasm] + 2-oxoglutarate [mitochondrion] + erythro-4-hydroxy-L-glutamic acid [mitochondrion] => 4-hydroxy-2-oxoglutarate [mitochondrion] + L-glutamate [mitochondrion]
   Genes: YALI0B02178g
   Note: Reaction included due to orthology with S. cerevisiae gene

57. aspartate transaminase (y000217_EXP_2), EC 2.6.1.1
   0.0195763 prot_Q6BZZ9 [cytoplasm] + L-glutamate [mitochondrion] + oxaloacetate [mitochondrion] => 2-oxoglutarate [mitochondrion] + L-aspartate [mitochondrion]
   Genes: YALI0F29337g
   Evidence: PMID 1482685
   Note: Reaction included due to orthology with S. cerevisiae gene

58. L-erythro-4-hydroxyglutamate:2-oxoglutarate aminotransferase (y000682_EXP_2), EC 2.6.1.1
   0.0407333 prot_Q6BZZ9 [cytoplasm] + 2-oxoglutarate [mitochondrion] + erythro-4-hydroxy-L-glutamic acid [mitochondrion] => 4-hydroxy-2-oxoglutarate [mitochondrion] + L-glutamate [mitochondrion]
   Genes: YALI0F29337g
   Note: Reaction included due to orthology with S. cerevisiae gene

59. pyrroline-5-carboxylate reductase (y000957), EC 1.5.1.2
   0.00216493 prot_Q6CEN0 + 1-pyrroline-5-carboxylate + 2 H+ + NADPH => L-proline + NADP(+)  (cytoplasm)
   Genes: YALI0B14399g
   Note: Reaction included due to orthology with S. cerevisiae gene, added by getModelFromHomology

60. aspartate transaminase (y000218_EXP_1), EC 2.6.1.1
   0.0249413 prot_Q6CFZ7 [cytoplasm] + 2-oxoglutarate [peroxisome] + L-aspartate [peroxisome] => L-glutamate [peroxisome] + oxaloacetate [peroxisome]
   Genes: YALI0B02178g
   Evidence: PMID 9288922
   Note: Reaction included due to bidirectional BLAST with S. cerevisiae gene, added by getModelFromHomology

61. aspartate transaminase (reversible) (y000218_REV_EXP_1), EC 2.6.1.1
   0.0197297 prot_Q6CFZ7 [cytoplasm] + L-glutamate [peroxisome] + oxaloacetate [peroxisome] => 2-oxoglutarate [peroxisome] + L-aspartate [peroxisome]
   Genes: YALI0B02178g
   Evidence: PMID 9288922
   Note: Reaction included due to bidirectional BLAST with S. cerevisiae gene, added by getModelFromHomology

62. aspartate transaminase (y000218_EXP_2), EC 2.6.1.1
   0.0247474 prot_Q6BZZ9 [cytoplasm] + 2-oxoglutarate [peroxisome] + L-aspartate [peroxisome] => L-glutamate [peroxisome] + oxaloacetate [peroxisome]
   Genes: YALI0F29337g
   Evidence: PMID 9288922
   Note: Reaction included due to bidirectional BLAST with S. cerevisiae gene, added by getModelFromHomology

63. aspartate transaminase (reversible) (y000218_REV_EXP_2), EC 2.6.1.1
   0.0195763 prot_Q6BZZ9 [cytoplasm] + L-glutamate [peroxisome] + oxaloacetate [peroxisome] => 2-oxoglutarate [peroxisome] + L-aspartate [peroxisome]
   Genes: YALI0F29337g
   Evidence: PMID 9288922
   Note: Reaction included due to bidirectional BLAST with S. cerevisiae gene, added by getModelFromHomology

64. L-erythro-4-hydroxyglutamate:2-oxoglutarate aminotransferase (y000683_EXP_1), EC 2.6.1.1
   0.0410524 prot_Q6CFZ7 [cytoplasm] + 2-oxoglutarate [peroxisome] + erythro-4-hydroxy-L-glutamic acid [peroxisome] => 4-hydroxy-2-oxoglutarate [peroxisome] + L-glutamate [peroxisome]
   Genes: YALI0B02178g
   Note: Reaction included due to bidirectional BLAST with S. cerevisiae gene, added by getModelFromHomology

65. tyrosine transaminase (y001065_EXP_1), EC 2.6.1.1
   0.0197297 prot_Q6CFZ7 [cytoplasm] + 3-(4-hydroxyphenyl)pyruvate [peroxisome] + L-glutamate [peroxisome] => 2-oxoglutarate [peroxisome] + L-tyrosine [peroxisome]
   Genes: YALI0B02178g
   Note: Reaction included due to bidirectional BLAST with S. cerevisiae gene, added by getModelFromHomology

66. L-erythro-4-hydroxyglutamate:2-oxoglutarate aminotransferase (y000683_EXP_2), EC 2.6.1.1
   0.0407333 prot_Q6BZZ9 [cytoplasm] + 2-oxoglutarate [peroxisome] + erythro-4-hydroxy-L-glutamic acid [peroxisome] => 4-hydroxy-2-oxoglutarate [peroxisome] + L-glutamate [peroxisome]
   Genes: YALI0F29337g
   Note: Reaction included due to bidirectional BLAST with S. cerevisiae gene, added by getModelFromHomology

67. tyrosine transaminase (y001065_EXP_2), EC 2.6.1.1
   0.0195763 prot_Q6BZZ9 [cytoplasm] + 3-(4-hydroxyphenyl)pyruvate [peroxisome] + L-glutamate [peroxisome] => 2-oxoglutarate [peroxisome] + L-tyrosine [peroxisome]
   Genes: YALI0F29337g
   Note: Reaction included due to bidirectional BLAST with S. cerevisiae gene, added by getModelFromHomology

68. L-1-pyrroline-3-hydroxy-5-carboxylate dehydrogenase (y000672), EC 1.2.1.88
   11.658 prot_Q6CF74 [cytoplasm] + 1-pyrroline-3-hydroxy-5-carboxylic acid [mitochondrion] + 2 H2O [mitochondrion] + NAD [mitochondrion] => erythro-4-hydroxy-L-glutamic acid [mitochondrion] + H+ [mitochondrion] + NADH [mitochondrion]
   Genes: YALI0B09647g
   Note: Reaction included due to orthology and bidirectional BLAST with S. cerevisiae gene, added by getModelFromHomology

69. L-1-pyrroline-3-hydroxy-5-carboxylate dehydrogenase (reversible) (y000672_REV), EC 1.2.1.88
   11.658 prot_Q6CF74 [cytoplasm] + erythro-4-hydroxy-L-glutamic acid [mitochondrion] + H+ [mitochondrion] + NADH [mitochondrion] => 1-pyrroline-3-hydroxy-5-carboxylic acid [mitochondrion] + 2 H2O [mitochondrion] + NAD [mitochondrion]
   Genes: YALI0B09647g
   Note: Reaction included due to orthology and bidirectional BLAST with S. cerevisiae gene, added by getModelFromHomology

70. L-4-hydroxyglutamate semialdehyde dehydrogenase (reversible) (y000673_REV), EC 1.2.1.88
   11.658 prot_Q6CF74 [cytoplasm] + erythro-4-hydroxy-L-glutamic acid [mitochondrion] + 2 H+ [mitochondrion] + NADH [mitochondrion] => H2O [mitochondrion] + L-4-hydroxyglutamic semialdehyde [mitochondrion] + NAD [mitochondrion]
   Genes: YALI0B09647g
   Note: Reaction included due to orthology and bidirectional BLAST with S. cerevisiae gene, added by getModelFromHomology

71. L-4-hydroxyglutamate semialdehyde dehydrogenase (y000673), EC 1.2.1.88
   11.658 prot_Q6CF74 [cytoplasm] + H2O [mitochondrion] + L-4-hydroxyglutamic semialdehyde [mitochondrion] + NAD [mitochondrion] => erythro-4-hydroxy-L-glutamic acid [mitochondrion] + 2 H+ [mitochondrion] + NADH [mitochondrion]
   Genes: YALI0B09647g
   Note: Reaction included due to orthology and bidirectional BLAST with S. cerevisiae gene, added by getModelFromHomology

Genes: YALI0B09647g, YALI0E20361g, YALI0C03025g, YALI0D07942g, YALI0E00264g, YALI0F04444g, YALI0E07535g, YALI0B02178g, YALI0F29337g, YALI0F22517g, YALI0A19206g, YALI0E30481g, YALI0B14399g, YALI0B11330g, YALI0C04433g, YALI0B23430g, YALI0B09625g, YALI0E04763g, YALI0E33143g